Path2Models BMID000000140663: Fatty acid degradation
Organism: Mycobacterium tuberculosis H37Rv
38 reactions and 54 genes.
The model assigns no subsystems; reactions are grouped by the KEGG pathway of their KEGG reaction, so a group may be only a fragment of its pathway. Arrows are two-way because the pipeline did not curate directions.

1. (S)-3-Hydroxybutanoyl-CoA hydro-lyase, EC 4.2.1.-, 4.2.1.116, 4.2.1.17, 4.2.1.55
   H2O + crotonoyl-CoA(4-) <-> (S)-3-hydroxybutanoyl-CoA(4-)  (intracellular)
   Genes: echA1 or echA2 or echA3 or echA4 or echA5 or fadB or echA6 or echA7 or echA8 or echA9 or echA11 or echA10 or echA12 or echA13 or echA14 or echA15 or echA16 or echA17 or echA18 or Rv3374 or echA19 or echA20 or echA21

2. (S)-3-Hydroxybutanoyl-CoA:NAD+ oxidoreductase, EC 1.1.1.157, 1.1.1.211, 1.1.1.35
   H(+) + NADH(2-) + acetoacetyl-CoA(4-) <-> (S)-3-hydroxybutanoyl-CoA(4-) + NAD(+)  (intracellular)
   Genes: fadB or fadB2 or fadB3

3. (S)-3-Hydroxybutanoyl-CoA 3-epimerase, EC 5.1.2.3
   (R)-3-hydroxybutanoyl-CoA(4-) <-> (S)-3-hydroxybutanoyl-CoA(4-)  (intracellular)
   Genes: fadB

4. (S)-hydroxyhexanoyl-CoA:NAD+ oxidoreductase, EC 1.1.1.211, 1.1.1.35
   H(+) + NADH(2-) + 3-oxohexanoyl-CoA <-> (S)-3-hydroxyhexanoyl-CoA + NAD(+)  (intracellular)
   Genes: fadB

5. (S)-Hydroxyhexanoyl-CoA hydro-lyase, EC 4.2.1.-, 4.2.1.17, 4.2.1.74
   H2O + trans-hex-2-enoyl-CoA <-> (S)-3-hydroxyhexanoyl-CoA  (intracellular)
   Genes: echA1 or echA2 or echA3 or echA4 or echA5 or fadB or echA6 or echA7 or echA8 or echA9 or echA11 or echA10 or echA12 or echA13 or echA14 or echA15 or echA16 or echA17 or echA18 or Rv3374 or echA19 or echA20 or echA21

6. (S)-hydroxyoctanoyl-CoA:NAD+ oxidoreductase, EC 1.1.1.211, 1.1.1.35
   H(+) + NADH(2-) + 3-oxooctanoyl-CoA <-> (S)-3-hydroxyoctanoyl-CoA + NAD(+)  (intracellular)
   Genes: fadB

7. (S)-Hydroxyoctanoyl-CoA hydro-lyase, EC 4.2.1.17, 4.2.1.74
   H2O + trans-oct-2-enoyl-CoA <-> (S)-3-hydroxyoctanoyl-CoA  (intracellular)
   Genes: echA1 or echA2 or echA3 or echA4 or echA5 or fadB or echA6 or echA7 or echA8 or echA9 or echA11 or echA10 or echA12 or echA13 or echA14 or echA15 or echA16 or echA17 or echA18 or Rv3374 or echA19 or echA20 or echA21

8. (S)-hydroxydecanoyl-CoA:NAD+ oxidoreductase, EC 1.1.1.211, 1.1.1.35
   H(+) + NADH(2-) + 3-oxodecanoyl-CoA <-> (S)-3-hydroxydecanoyl-CoA + NAD(+)  (intracellular)
   Genes: fadB

9. (S)-Hydroxydecanoyl-CoA hydro-lyase, EC 4.2.1.17, 4.2.1.74
   H2O + trans-dec-2-enoyl-CoA <-> (S)-3-hydroxydecanoyl-CoA  (intracellular)
   Genes: echA1 or echA2 or echA3 or echA4 or echA5 or fadB or echA6 or echA7 or echA8 or echA9 or echA11 or echA10 or echA12 or echA13 or echA14 or echA15 or echA16 or echA17 or echA18 or Rv3374 or echA19 or echA20 or echA21

10. (S)-3-hydroxydodecanoyl-CoA:NAD+ oxidoreductase, EC 1.1.1.211, 1.1.1.35
   H(+) + NADH(2-) + 3-oxolauroyl-CoA <-> (S)-3-hydroxylauroyl-CoA + NAD(+)  (intracellular)
   Genes: fadB

11. (S)-3-Hydroxydodecanoyl-CoA hydro-lyase, EC 4.2.1.17, 4.2.1.74
   H2O + trans-dodec-2-enoyl-CoA(4-) <-> (S)-3-hydroxylauroyl-CoA  (intracellular)
   Genes: echA1 or echA2 or echA3 or echA4 or echA5 or fadB or echA6 or echA7 or echA8 or echA9 or echA11 or echA10 or echA12 or echA13 or echA14 or echA15 or echA16 or echA17 or echA18 or Rv3374 or echA19 or echA20 or echA21

12. primary_alcohol:NAD+ oxidoreductase, EC 1.1.1.1, 1.1.1.71
   H(+) + NADH(2-) + aldehyde <-> NAD(+) + a primary alcohol  (intracellular)
   Genes: adhE1 or adhB or adh or adhA or adhD

13. Alkane,reduced-rubredoxin:oxygen 1-oxidoreductase, EC 1.14.15.3
   A + dioxygen + a reduced rubredoxin <-> H2O + an oxidized rubredoxin + a primary alcohol  (intracellular)
   Genes: alkB

14. Fatty acid,reduced rubredoxin:oxygen oxidoreductase (omega-hydroxylating), EC 1.14.15.3
   H2O + an oxidized rubredoxin + omega-hydroxy fatty acid <-> dioxygen + a reduced rubredoxin + fatty acid anion  (intracellular)
   Genes: alkB

15. Aldehyde:NAD+ oxidoreductase, EC 1.2.1.3, 1.2.1.5
   H2O + aldehyde + NAD(+) <-> 2 H(+) + NADH(2-) + fatty acid anion  (intracellular)
   Genes: Rv0147 or Rv0458 or aldA or aldC

16. Fatty acid,reduced-flavoprotein:oxygen oxidoreductase (omega-hydroxylating), EC 1.14.15.3
   H2O + an oxidized flavoprotein + omega-hydroxy fatty acid <-> a reduced flavoprotein + dioxygen + fatty acid anion  (intracellular)
   Genes: alkB

17. (S)-3-Hydroxytetradecanoyl-CoA:NAD+ oxidoreductase, EC 1.1.1.211, 1.1.1.35
   H(+) + NADH(2-) + 3-oxotetradecanoyl-CoA <-> (S)-3-hydroxytetradecanoyl-CoA + NAD(+)  (intracellular)
   Genes: fadB

18. (S)-3-Hydroxytetradecanoyl-CoA hydro-lyase, EC 4.2.1.17, 4.2.1.74
   H2O + trans-tetradec-2-enoyl-CoA <-> (S)-3-hydroxytetradecanoyl-CoA  (intracellular)
   Genes: echA1 or echA2 or echA3 or echA4 or echA5 or fadB or echA6 or echA7 or echA8 or echA9 or echA11 or echA10 or echA12 or echA13 or echA14 or echA15 or echA16 or echA17 or echA18 or Rv3374 or echA19 or echA20 or echA21

19. (S)-3-Hydroxyhexadecanoyl-CoA:NAD+ oxidoreductase, EC 1.1.1.211, 1.1.1.35
   H(+) + NADH(2-) + 3-oxopalmitoyl-CoA(4-) <-> NAD(+) + (S)-3-hydroxypalmitoyl-CoA  (intracellular)
   Genes: fadB

20. (S)-3-Hydroxyhexadecanoyl-CoA hydro-lyase, EC 4.2.1.17, 4.2.1.74
   H2O + (E)-hexadec-2-enoyl-CoA <-> (S)-3-hydroxypalmitoyl-CoA  (intracellular)
   Genes: echA1 or echA2 or echA3 or echA4 or echA5 or fadB or echA6 or echA7 or echA8 or echA9 or echA11 or echA10 or echA12 or echA13 or echA14 or echA15 or echA16 or echA17 or echA18 or Rv3374 or echA19 or echA20 or echA21

21. Butanoyl-CoA:oxygen 2-oxidoreductase, EC 1.3.3.6, 1.3.8.1, 1.3.8.7, 1.3.99.-, 1.3.99.2, 1.3.99.3
   H(+) + crotonoyl-CoA(4-) + FADH2 <-> H(+) + butanoyl-CoA + FAD  (intracellular)
   Genes: fadE1 or fadE2 or fadE4 or fadE13 or fadE23

22. butanoyl-CoA:acetyl-CoA C-butanoyltransferase, EC 2.3.1.155, 2.3.1.16, 2.3.1.9
   CoA + 3-oxohexanoyl-CoA <-> acetyl-CoA(4-) + butanoyl-CoA  (intracellular)
   Genes: fadA2 or Rv0859 or Rv0914c or fadA3 or Rv1135A or fadA4 or Rv1867 or ltp3 or fadA5 or fadA6 or ltp1

23. Hexanoyl-CoA:acetyl-CoA C-acyltransferase, EC 2.3.1.155, 2.3.1.16, 2.3.1.9
   CoA + 3-oxooctanoyl-CoA <-> acetyl-CoA(4-) + hexanoyl-CoA  (intracellular)
   Genes: ltp1

24. Octanoyl-CoA:acetyl-CoA C-acyltransferase, EC 2.3.1.155, 2.3.1.16, 2.3.1.9
   CoA + 3-oxodecanoyl-CoA <-> acetyl-CoA(4-) + octanoyl-CoA(4-)  (intracellular)
   Genes: ltp1

25. Decanoyl-CoA:acetyl-CoA C-acyltransferase, EC 2.3.1.155, 2.3.1.16, 2.3.1.9
   CoA + 3-oxolauroyl-CoA <-> acetyl-CoA(4-) + decanoyl-CoA  (intracellular)
   Genes: ltp1

26. Lauroyl-CoA:acetyl-CoA C-acyltransferase, EC 2.3.1.155, 2.3.1.16, 2.3.1.9
   CoA + 3-oxotetradecanoyl-CoA <-> acetyl-CoA(4-) + lauroyl-CoA(4-)  (intracellular)
   Genes: ltp1

27. myristoyl-CoA:acetylCoA C-myristoyltransferase, EC 2.3.1.155, 2.3.1.16, 2.3.1.9
   CoA + 3-oxopalmitoyl-CoA(4-) <-> acetyl-CoA(4-) + myristoyl-CoA(4-)  (intracellular)
   Genes: ltp1

28. Acetyl-CoA:acetyl-CoA C-acetyltransferase, EC 2.3.1.16, 2.3.1.9
   CoA + acetoacetyl-CoA(4-) <-> 2 acetyl-CoA(4-)  (intracellular)
   Genes: fadA2 or Rv0859 or Rv0914c or fadA3 or Rv1135A or fadA4 or Rv1867 or ltp3 or fadA5 or fadA6

29. Tetradecanoyl-CoA:(acceptor) 2,3-oxidoreductase, EC 1.3.3.6, 1.3.8.7, 1.3.8.8, 1.3.8.9, 1.3.99.-, 1.3.99.13, 1.3.99.3
   H(+) + myristoyl-CoA(4-) + FAD <-> H(+) + FADH2 + trans-tetradec-2-enoyl-CoA  (intracellular)
   Genes: fadE1 or fadE2 or fadE4 or fadE13 or fadE23

30. Lauroyl-CoA:(acceptor) 2,3-oxidoreductase, EC 1.3.3.6, 1.3.8.7, 1.3.8.8, 1.3.99.-, 1.3.99.13, 1.3.99.3
   H(+) + lauroyl-CoA(4-) + FAD <-> H(+) + FADH2 + trans-dodec-2-enoyl-CoA(4-)  (intracellular)
   Genes: fadE1 or fadE2 or fadE4 or fadE13 or fadE23

31. Decanoyl-CoA:(acceptor) 2,3-oxidoreductase, EC 1.3.3.6, 1.3.8.7, 1.3.8.8, 1.3.99.-, 1.3.99.13, 1.3.99.3
   H(+) + FADH2 + trans-dec-2-enoyl-CoA <-> H(+) + decanoyl-CoA + FAD  (intracellular)
   Genes: fadE1 or fadE2 or fadE4 or fadE13 or fadE23

32. Octanoyl-CoA:oxygen 2-oxidoreductase, EC 1.3.3.6, 1.3.8.7, 1.3.8.8, 1.3.99.-, 1.3.99.13, 1.3.99.3
   H(+) + octanoyl-CoA(4-) + FAD <-> H(+) + FADH2 + trans-oct-2-enoyl-CoA  (intracellular)
   Genes: fadE1 or fadE2 or fadE4 or fadE13 or fadE23

33. Hexanoyl-CoA:(acceptor) 2,3-oxidoreductase, EC 1.3.3.6, 1.3.8.1, 1.3.8.7, 1.3.8.8, 1.3.99.-, 1.3.99.13, 1.3.99.2, 1.3.99.3
   H(+) + FADH2 + trans-hex-2-enoyl-CoA <-> H(+) + hexanoyl-CoA + FAD  (intracellular)
   Genes: fadE1 or fadE2 or fadE4 or fadE13 or fadE23

34. Long-chain-fatty-acid:[acyl-carrier-protein] ligase (AMP-forming), EC 6.2.1.20
   ATP + oleate + holo-[acyl-carrier protein] <-> diphosphate(3-) + AMP + acyl-[acyl-carrier protein]  (intracellular)
   Genes: mbtM

35. Palmitate:CoA ligase (AMP-forming), EC 6.2.1.12, 6.2.1.3
   diphosphate(3-) + AMP + palmitoyl-CoA <-> palmitate + CoA + ATP  (intracellular)
   Genes: fadD15

36. cis,cis-3,6-Dodecadienoyl-CoA delta3-cis-delta2-trans-isomerase, EC 5.3.3.8
   trans,cis-Lauro-2,6-dienoyl-CoA <-> cis,cis-3,6-Dodecadienoyl-CoA  (intracellular)
   Genes: fadB

37. Glutaryl-CoA:(acceptor) 2,3-oxidoreductase (decarboxylating), EC 1.3.8.6, 1.3.99.7
   H(+) + CO(2) + crotonoyl-CoA(4-) + FADH2 <-> 2 H(+) + glutaryl-CoA(5-) + FAD  (intracellular)
   Genes: fadE7

38. Palmitoyl-CoA:oxygen 2-oxidoreductase, EC 1.3.3.6, 1.3.8.7, 1.3.8.8, 1.3.8.9, 1.3.99.-, 1.3.99.13, 1.3.99.3
   H(+) + palmitoyl-CoA + FAD <-> H(+) + FADH2 + (E)-hexadec-2-enoyl-CoA  (intracellular)
   Genes: fadE1 or fadE2 or fadE4 or fadE13 or fadE23